4 hydroxyphenylacetate catabolism in Veillonella magna DSM 19857
Subsystem of EMBL GEMs Veillonella magna DSM 19857, a genome-scale metabolic model of Veillonella magna DSM 19857. It holds 4 reactions and 1 gene.
The model file names no subsystems; reactions are grouped by the subsystem or pathway that their identifiers have in BiGG, VMH, KEGG or MetaCyc, so a group may be only a fragment of its pathway.

1. 4 hydroxyphenylacetate 3 monooxygenase FADH2 (4HOXPACMOF), EC 1.14.14.9
   FADH2 + O2 + 4-Hydroxyphenylacetate => FAD + H2O + 3-4-Dihydroxyphenylacetate  (cytosol)

2. 3 4 dihydroxyphenylacetate 2 3 dioxygenase (DHPDO), EC 1.13.11.15
   O2 + 3-4-Dihydroxyphenylacetate => H+ + 2-Hydroxy-5-carboxymethylmuconate-Semialdehyde  (cytosol)

3. 5 carboxymethyl 2 hydroxymuconate delta isomerase (CMHMI), EC 5.3.3.10
   5-Carboxymethyl-2-hydroxymuconate => 5-Carboxy-2-oxohept-3-enedioate  (cytosol)

4. 5 carboxy 2 oxohept 3 enedioate decarboxylation (OPTCCL)
   H+ + 5-Carboxy-2-oxohept-3-enedioate => CO2 + 2-Hydroxyhepta-2-4-dienedioate  (cytosol)
   Genes: WP_028255311.1